# Cardiolipin Biosynthesis CL(8:0/13:0/17:0/23:0) (SMP0668922)

Organism: Rattus norvegicus
Category: Metabolite Pathway / Metabolic
Propagated by homology from SMP0227630

## Summary
Cardiolipin (CL) is an important component of the inner mitochondrial membrane where it constitutes about 20% of the total lipid composition. It is essential for the optimal function of numerous enzymes that are involved in mitochondrial energy metabolism (Wikipedia). Cardiolipin biosynthesis occurs mainly in the mitochondria, but there also exists an alternative synthesis route for CDP-diacylglycerol that takes place in the endoplasmic reticulum. This second route may supplement this pathway. All membrane-localized enzymes are coloured dark green in the image. First, dihydroxyacetone phosphate (or glycerone phosphate) from glycolysis is used by the cytosolic enzyme glycerol-3-phosphate dehydrogenase [NAD(+)] to synthesize sn-glycerol 3-phosphate. Second, the mitochondrial outer membrane enzyme glycerol-3-phosphate acyltransferase esterifies an acyl-group to the sn-1 position of sn-glycerol 3-phosphate to form 1-acyl-sn-glycerol 3-phosphate (lysophosphatidic acid or LPA). Third, the enzyme 1-acyl-sn-glycerol-3-phosphate acyltransferase converts LPA into phosphatidic acid (PA or 1,2-diacyl-sn-glycerol 3-phosphate) by esterifying an acyl-group to the sn-2 position of the glycerol backbone. PA is then transferred to the inner mitochondrial membrane to continue cardiolipin synthesis. Fourth, magnesium-dependent phosphatidate cytidylyltransferase catalyzes the conversion of PA into CDP-diacylglycerol. Fifth, CDP-diacylglycerol--glycerol-3-phosphate 3-phosphatidyltransferase synthesizes phosphatidylglycerophosphate (PGP). Sixth, phosphatidylglycerophosphatase and protein-tyrosine phosphatase dephosphorylates PGP to form phosphatidylglycerol (PG). Last, cardiolipin synthase catalyzes the synthesis of cardiolipin by transferring a phosphatidyl group from a second CDP-diacylglycerol to PG. It requires a divalent metal cation cofactor.

## References
PMID 15057822, PMID 22673903, PMID 15489334, PMID 15632090